Urea cycle in Mycobacterium avium subsp. avium ATCC 25291
Subsystem of AGORA 1.03 Mycobacterium avium subsp. avium ATCC 25291, a genome-scale metabolic model of Mycobacterium avium subsp. avium ATCC 25291. It holds 6 reactions and 7 genes.

1. N-acetylglutamate synthase (ACGS), EC 2.3.1.1
   Acetyl-CoA + L-glutamate(1-) => N-acetyl-L-glutamate(2-) + Coenzyme A + proton  (cytosol)
   Genes: 553481.3.peg.2538 or 553481.3.peg.3041

2. N-acetyl-g-glutamyl-phosphate reductase (AGPR), EC 1.2.1.38
   2-acetamido-5-oxopentanoate + Nicotinamide adenine dinucleotide phosphate + hydrogenphosphate <=> N-acetyl-L-gamma-glutamyl phosphate(3-) + proton + Nicotinamide adenine dinucleotide phosphate - reduced  (cytosol)
   Genes: 553481.3.peg.2539

3. L-Glutamate 5-Semialdehyde Dehydratase (Spontaneous) (G5SADs)
   L-Glutamate 5-semialdehyde => 1-Pyrroline-5-carboxylate + Water + proton  (cytosol)
   Genes: unknown gene

4. ornithine carbamoyltransferase (OCBT), EC 2.1.3.3
   Carbamoyl phosphate + Ornithine <=> L-citrulline + proton + hydrogenphosphate  (cytosol)
   Genes: g.2261.peg.1079

5. Ornithine Decarboxylase (ORNDC), EC 4.1.1.17
   proton + Ornithine => carbon dioxide + Putrescine  (cytosol)
   Genes: g.2261.peg.779 or g.2261.peg.4033

6. Spermidine Synthase (SPMS), EC 2.5.1.16
   S-Adenosylmethioninamine + Putrescine => 5-Methylthioadenosine + proton + Spermidine  (cytosol)
   Genes: g.2261.peg.2167

Genes: 553481.3.peg.2538, 553481.3.peg.3041, 553481.3.peg.2539, g.2261.peg.1079, g.2261.peg.779, g.2261.peg.4033, g.2261.peg.2167